One subsystem of 2015_12_10_model (marichards/methanococcus), a genome-scale metabolic model of an organism or community that the file does not name: 5 reactions and 5 genes.

1. (2R)-O-phospho-3-sulfolactate sulfo-lyase, EC 4.4.1.19
   Sulfite + Phosphoenolpyruvate => (2R)-Phosphosulfolactate  (cytosol)
   Genes: mmp0273

2. (R)-2-phospho-3-sulfolactate phosphohydrolase, EC 3.1.3.71
   H2O + (2R)-Phosphosulfolactate => H+ + Phosphate + (2R)-3-Sulfolactate  (cytosol)
   Genes: mmp0161

3. (R)-2-hydroxyacid:NAD+ oxidoreductase, EC 1.1.1.272
   NAD + (2R)-3-Sulfolactate <=> H+ + NADH + 3-Sulfopyruvate  (cytosol)
   Genes: mmp1133

4. sulfopyruvate carboxy-lyase, EC 4.1.1.79
   H+ + 3-Sulfopyruvate => CO2 + Sulfoacetaldehyde  (cytosol)
   Genes: mmp0411 and mmp1689

5. Coenzyme M synthesis
   H2S + H2 + Sulfoacetaldehyde => H2O + CoM  (cytosol)

Genes: mmp0273, mmp0411, mmp1689, mmp1133, mmp0161

Subsystem: Coenzyme M Biosynthesis